glucosinolate biosynthesis from pentahomomethionine in Phycisphaera mikurensis
Subsystem of Phycisphaera-mikurensis (paromita98/RECONSTRUCTION-OF-GENOME-SCALE-METABOLIC-MODEL), a genome-scale metabolic model of Phycisphaera mikurensis. It holds 7 reactions and 1 gene.

- H2O + L-Cysteine → Pyruvate + H+ + NH3 + H2S in the cytosol. L-Cysteine hydrogen-sulfide-lyase (deaminating; pyruvate-forming) (EC 4.4.1.1, 4.2.1.15), encoded by NC_017080_1_2502710_2501427. KEGG R00782; MetaNetX MNXR96994.
- H2O + L-Cystine ⇌ Pyruvate + NH3 + Thiocysteine in the cytosol. L-Cystine L-Cysteine-lyase (deaminating) (EC 4.4.1.1, 4.2.1.15), encoded by NC_017080_1_2502710_2501427. KEGG R02408; MetaNetX MNXR96943.
- H2O + Cystathionine → Pyruvate + NH3 + Homocysteine in the cytosol. Cystathionine L-homocysteine-lyase (deaminating) (EC 4.4.1.13, 4.4.1.6, 4.4.1.8), no gene assigned.
- H2O + Selenocystathionine → Pyruvate + NH3 + Selenohomocysteine in the cytosol. Selenocystathionine L-homocysteine-lyase (deaminating) (EC 4.4.1.13, 4.4.1.6, 4.4.1.8), no gene assigned. KEGG R04941; MetaNetX MNXR104316.
- H+ + H2O + S-Alkyl-L-cysteine → Pyruvate + NH3 + Alkyl thiol in the cytosol. S-Alkyl-L-cysteine alkylthiol-lyase (deaminating) (EC 4.4.1.13, 4.4.1.6, 4.4.1.8), no gene assigned. KEGG R02953; MetaNetX MNXR107849.
- H+ + H2O + S-Aryl-L-cysteine → Pyruvate + NH3 + RSH in the cytosol. RS-CH2-CH(NH3+)COO- thiol-lyase (deaminating) (EC 4.4.1.13, 4.4.1.6, 4.4.1.8), no gene assigned. KEGG R03528; MetaNetX MNXR108231.
- H2O + (2R)-2-azaniumyl-4-{[(2R)-2-azaniumyl-2-carboxylatoethyl]sulfanyl}butanoate → Pyruvate + NH3 + Homocysteine in the cytosol. L-cystathionine L-homocysteine-lyase (deaminating; pyruvate-forming) (EC 4.4.1.13, 4.4.1.6, 4.4.1.8), no gene assigned.